Tyrosine metabolism in Bacillus cereus BAG5X12 1
Subsystem of AGORA2 Bacillus cereus BAG5X12 1, a genome-scale metabolic model of Bacillus cereus BAG5X12 1, version 2.01. It holds 11 reactions and 46 genes.

- 3,4-Dihydroxymandelaldehyde + H+ + NADH ⇌ 3,4-Dihydroxyphenylethyleneglycol + NAD+ in the cytosol. 3, 4-Dihydroxyphenylethyleneglycol:NAD+ Oxidoreductase (EC 1.1.1.1), encoded by WP_001158670.1 or WP_000645261.1 or IEG_RS13525 or IEG_RS02950 or IEG_RS11385 or WP_000580475.1 or WP_000438842.1 or WP_000644550.1 or IEG_RS25800.
- 3-Hydroxyphenylacetate + H+ + NADH + O2 → (3,4-dihydroxyphenyl)acetate + H2O + NAD+ in the cytosol. 3-Hydroxyphenylacetate,NADH:oxygen oxidoreductase (3-hydroxylating) (EC 1.14.13.3), encoded by IEG_RS11980.
- Maleylpyruvate ⇌ 3-Fumarylpyruvate in the cytosol. 3-Maleylpyruvate cis-trans-isomerase, encoded by WP_001042198.1 or WP_002103226.1 or WP_000727342.1 or WP_001214216.1 or WP_000710065.1.
- NAD+ + Prephenate → 3-(4-hydroxyphenyl)pyruvate + CO2 + NADH in the cytosol. prephenate dehydrogenase (EC 1.3.1.12), encoded by 1053190.3.1962_15.peg.
- 3-(4-hydroxyphenyl)pyruvate + O2 → CO2 + homogentisate in the cytosol. 4-Hydroxyphenylpyruvate:Oxygen Oxidoreductase (EC 1.13.11.27), encoded by (IEG_RS27070 or WP_000810922.1) or (IEG_RS27070 or WP_000810922.1).
- homogentisate + O2 → 4-maleylacetoacetate + H+ in the cytosol. Homogentisate:Oxygen 1, 2-Oxidoreductase (Decyclizing) (EC 1.13.11.5), encoded by IEG_RS27060 or WP_033690194.1.
- 2 3-(4-hydroxyphenyl)pyruvate + O2 → 2 4-hydroxyphenylacetate + 2 CO2 in the cytosol. 4-Hydroxyphenylpyruvate:oxygen oxidoreductase (decarboxylating), encoded by WP_000467239.1.
- 4-hydroxyphenylacetate + H+ + NADH + O2 → (3,4-dihydroxyphenyl)acetate + H2O + NAD+ in the cytosol. 4-hydroxyphenylacetate,nadh[c]:oxygen oxidoreductase (3-hydroxylating) (EC 1.14.13.3), encoded by IEG_RS11980.
- 2-Oxoglutarate + L-tyrosine ⇌ 3-(4-hydroxyphenyl)pyruvate + L-glutamate in the cytosol. Tyrosine Transaminase (EC 2.6.1.1, 2.6.1.5, 2.6.1.57, 2.6.1.9), encoded by 1053190.3.1183_21.peg or 1053190.3.1854_21.peg or 1053190.3.1961_17_20.peg or 1053190.3.1961_17_20.peg or 1053190.3.2171_21.peg or 1053190.3.2238_21.peg or 1053190.3.2362_21.peg or 1053190.3.2385_21.peg or 1053190.3.2934_21.peg or 1053190.3.3301_16_21.peg or 1053190.3.3301_16_21.peg or 1053190.3.3328_17_20.peg or 1053190.3.3328_17_20.peg or 1053190.3.4508_21.peg.
- NADP+ + Prephenate → 3-(4-hydroxyphenyl)pyruvate + CO2 + NADPH in the cytosol. PrephenateNADP+ oxidoreductase(decarboxylating) (EC 1.3.1.13), encoded by IEG_RS09925 or WP_001228131.1.
- ATP + H+ + Protein tyrosine ⇌ Protein Tyrosine Phosphate + ADP in the cytosol. ATP:[protein]-L-tyrosine O-phosphotransferase (receptor-type), encoded by WP_000757862.1 or WP_000270707.1 or WP_000886978.1 or WP_000884379.1 or WP_002103112.1 or WP_000242814.1 or WP_000438992.1 or WP_000644064.1 or WP_000488129.1 or WP_000817981.1 or WP_000702490.1 or WP_001220602.1.

Genes: WP_001158670.1, WP_000645261.1, IEG_RS13525, IEG_RS02950, IEG_RS11385, WP_000580475.1, WP_000438842.1, WP_000644550.1, IEG_RS25800, IEG_RS27070, WP_000810922.1, WP_000467239.1, IEG_RS11980, IEG_RS27060, WP_033690194.1, WP_001042198.1, WP_002103226.1, WP_000727342.1, WP_001214216.1, WP_000710065.1, 1053190.3.1962_15.peg, IEG_RS09925, WP_001228131.1, WP_000757862.1, WP_000270707.1, WP_000886978.1, WP_000884379.1, WP_002103112.1, WP_000242814.1, WP_000438992.1, WP_000644064.1, WP_000488129.1, WP_000817981.1, WP_000702490.1, WP_001220602.1, 1053190.3.1183_21.peg, 1053190.3.1854_21.peg, 1053190.3.1961_17_20.peg, 1053190.3.2171_21.peg, 1053190.3.2238_21.peg, 1053190.3.2362_21.peg, 1053190.3.2385_21.peg, 1053190.3.2934_21.peg, 1053190.3.3301_16_21.peg, 1053190.3.3328_17_20.peg, 1053190.3.4508_21.peg